Cardiolipin Biosynthesis CL(14:1(9Z)/15:0/15:0/28:0) (SMP0009865, PW010723)

Organism: Saccharomyces cerevisiae
Category: Metabolite Pathway / Metabolic

Summary
The biosynthesis of cardiolipin (CL) begins in the endoplasmic reticulum. Glycerone phosphate interacts with an NADPH resulting in the release of NADP and glycerol 3-phosphate. Glycerol 3-phosphate reacts with glycerol-3-phosphate O-acyltransferase resulting in the release of 1-acyl-sn-glycerol 3-phosphate (lysophosphatidic acid or LysoPA). The resulting compound reacts with an acyl-CoA via lysophosphatidate acyltransferase, resulting in the release of a phosphatidic acid (PA or 1,2-diacyl-sn-glycerol 3-phosphate). Phosphatidic acid is transported to the mitochondrial outer membrane. Once in, it gets transported into the mitochondrial inner membrane. The phosphatidic acid reacts with cytidine triphosphate through a phosphatidate cytidyltransferase resulting in the release of a CDP-diacylglycerol (CDP-DG). The resulting compound reacts with a glycerol 3-phosphate through a CDP-diacylglycerol-glycerol-3-phosphate 3-phosphatidyltransferase resulting in the release of cytidine monophosphate and phosphatidylglycerophosphate (PGP). PGP reacts with phosphatidylglycerophosphatase GEP4 resulting in the release of phosphatidylglycerol (PG). PG reacts with a CDP-DG through a cardiolipin synthase resulting in the release of CL and cytidine monophosphate. Cardiolipin remodelling begins with the removal of an acyl chain to form 1-monolysocardiolipin (1-MLCL) via the lipase Cld1p. This is followed by the enzyme Taz1p transferring an acyl chain from a phospholipid (e.g. phosphatidylcholine) to reform cardiolipin.

Proteins
Glycerol-3-phosphate O-acyltransferase 2 (GPT2, P36148); Glycerol-3-phosphate O-acyltransferase 1 (SCT1, P32784); acyl-CoA:lyso-phospholipid acyltransferase (ALE1, Q08548); Probable 1-acyl-sn-glycerol-3-phosphate acyltransferase (SLC1, P33333); Lipase 4 (TGL4, P36165); Lysophosphatidic acid:oleoyl-CoA acyltransferase 1 (LOA1, Q06508); Lipase 5 (TGL5, Q12043); CDP-diacylglycerol--glycerol-3-phosphate 3-phosphatidyltransferase (PGS1, P25578); Phosphatidate cytidylyltransferase, mitochondrial (TAM41, P53230); Phosphatidylglycerophosphatase GEP4, mitochondrial (GEP4, P38812); Protein UPS1, mitochondrial (UPS1, Q05776); Mitochondrial distribution and morphology protein 34 (MDM34, P53083); Phosphatidate cytidylyltransferase (CDS1, P38221); Mitochondrial distribution and morphology protein 35 (MDM35, O60200); Maintenance of mitochondrial morphology protein 1 (MMM1, P41800); Mitochondrial distribution and morphology protein 10 (MDM10, P18409); Mitochondrial distribution and morphology protein 12 (MDM12, Q92328); Cardiolipin synthase (CMP-forming) (CRD1, Q07560); lipase Cldp1 (CENPK1137D_3078, N1P9W4); transacylase Taz1p (CENPK1137D_1833, N1NWI7)

Metabolites
(2E)-Hexadecenoyl-CoA; 1-MLCL(0:0/14:1(9Z)/15:0/15:0); 1-palmitoylglycerol 3-phosphate; 2-MLCL(14:1(9Z)/15:0/15:0/0:0); CDP-DG(14:1(9Z)/15:0); CDP-DG(15:0/28:0); CL(14:1(9Z)/15:0/15:0/28:0); Coenzyme A; Cytidine monophosphate; Cytidine triphosphate; Glycerol 3-phosphate; Glycerone phosphate; Hydrogen Ion; NADP; NADPH; PA(14:1(9Z)/15:0); PG(16:0/16:0); PGP(16:0/16:0); Palmityl-CoA; Phosphate; Pyrophosphate; Water

Steps
1. Hydrogen Ion + Glycerone phosphate + NADPH => NADP + Glycerol 3-phosphate
2. (2E)-Hexadecenoyl-CoA + Glycerol 3-phosphate => Coenzyme A + 1-palmitoylglycerol 3-phosphate; enzyme: Glycerol-3-phosphate O-acyltransferase (GPT2, SCT1)
3. Palmityl-CoA + 1-palmitoylglycerol 3-phosphate => Coenzyme A + PA(14:1(9Z)/15:0); enzyme: oleoyl-CoA: lysophosphatidate acyltransferase (LOA1, ALE1, TGL4, SLC1, TGL5)
4. Transport: PA(14:1(9Z)/15:0) [Endoplasmic Reticulum] => PA(14:1(9Z)/15:0) [Mitochondrial Outer Membrane]; transporter: ERMES COMPLEX (MMM1, MDM12, MDM10, MDM34)
5. Transport: PA(14:1(9Z)/15:0) [Mitochondrial Outer Membrane] => PA(14:1(9Z)/15:0) [Inner Membrane]; transporter: Ups1/Mdm35p heterodimer (UPS1, MDM35)
6. Cytidine triphosphate + Hydrogen Ion + PA(14:1(9Z)/15:0) => CDP-DG(14:1(9Z)/15:0) + Pyrophosphate; enzyme: Phosphatidate cytidylyltransferase (CDS1, TAM41); EC 2.7.7.41
7. CDP-DG(14:1(9Z)/15:0) + Glycerol 3-phosphate => Cytidine monophosphate + PGP(16:0/16:0) + Hydrogen Ion; enzyme: CDP-diacylglycerol--glycerol-3-phosphate 3-phosphatidyltransferase (PGS1); EC 2.7.8.5
8. Water + PGP(16:0/16:0) => PG(16:0/16:0) + Phosphate; enzyme: Phosphatidylglycerophosphatase GEP4, mitochondrial (GEP4); EC 3.1.3.27
9. CDP-DG(15:0/28:0) + PG(16:0/16:0) => Cytidine monophosphate + Hydrogen Ion + CL(14:1(9Z)/15:0/15:0/28:0); enzyme: Cardiolipin synthase (CMP-forming) (CRD1); EC 2.7.8.41
10. CL(14:1(9Z)/15:0/15:0/28:0) => CL(14:1(9Z)/15:0/15:0/28:0) (the change is not specified)
11. CL(14:1(9Z)/15:0/15:0/28:0) => 1-MLCL(0:0/14:1(9Z)/15:0/15:0); enzyme: lipase Cldp1 (CENPK1137D_3078)
12. 1-MLCL(0:0/14:1(9Z)/15:0/15:0) => 2-MLCL(14:1(9Z)/15:0/15:0/0:0)
13. 2-MLCL(14:1(9Z)/15:0/15:0/0:0) => 2-MLCL(14:1(9Z)/15:0/15:0/0:0) (the change is not specified)
14. 2-MLCL(14:1(9Z)/15:0/15:0/0:0) => CL(14:1(9Z)/15:0/15:0/28:0); enzyme: transacylase Taz1p (CENPK1137D_1833)

References
PMID 8196651, PMID 7961476, PMID 15210723, PMID 7476212, PMID 8789261, PMID 9169874, PMID 11544256, PMID 8196765, PMID 24374639, PMID 7608137, PMID 1332308, PMID 8972579, PMID 8203164